UMP biosynthesis II in an organism or community that the file does not name
Subsystem of Bacteria_sp_5 (MetabioinfomicsLab/Sanguineti_2025_code), a genome-scale metabolic model of an organism or community that the file does not name. It holds 4 reactions and 1 gene.

1. (S)-dihydroorotate:quinone oxidoreductase, EC 1.3.98.1, 1.3.3.1
   S-Dihydroorotate + Ubiquinone-8 => Orotate + Ubiquinol-8  (cytosol)
   Genes: mca_mca_bin_89263_contig_160454_3615_4625

2. dihydroorotic acid (menaquinone-8), EC 1.3.98.1, 1.3.3.1
   S-Dihydroorotate + Menaquinone 8 => Orotate + Menaquinol 8  (cytosol)
   Genes: mca_mca_bin_89263_contig_160454_3615_4625

3. Fumarate dependent DHORD, EC 1.3.98.1, 1.3.3.1
   Fumarate + S-Dihydroorotate => Succinate + Orotate  (cytosol)
   Genes: mca_mca_bin_89263_contig_160454_3615_4625
   KEGG R01867; MetaNetX MNXR97425

4. Dihydroorotate dehydrogenase, EC 1.3.98.1, 1.3.3.1
   O2 + S-Dihydroorotate => H2O2 + Orotate  (cytosol)
   Genes: mca_mca_bin_89263_contig_160454_3615_4625